One subsystem of Path2Models BMID000000142244, a genome-scale metabolic model of Bacillus amyloliquefaciens subsp. plantarum UCMB5036: 9 reactions and 5 genes.
The model assigns no subsystems; reactions are grouped by the KEGG pathway of their KEGG reaction, so a group may be only a fragment of its pathway. Arrows are two-way because the pipeline did not curate directions.

1. ATP:pyridoxal 5'-phosphotransferase, EC 2.7.1.35
   H(+) + pyridoxamine 5'-phosphate(1-) + ADP ⇌ ATP + pyridoxaminium(1+)  (intracellular)
   Genes: BAM5036_3449
   KEGG R02493

2. pyridoxamine-5'-phosphate phosphohydrolase, EC 3.1.3.74
   H2O + pyridoxamine 5'-phosphate(1-) ⇌ pyridoxaminium(1+) + phosphate  (intracellular)
   Genes: BAM5036_3449
   KEGG R02494

3. ATP:pyridoxine 5'-phosphotransferase, EC 2.7.1.-, 2.7.1.35
   H(+) + pyridoxine 5'-phosphate(2-) + ADP ⇌ ATP + pyridoxine  (intracellular)
   Genes: BAM5036_3449
   KEGG R01909

4. pyridoxine-5'-phosphate phosphohydrolase, EC 3.1.3.74
   H2O + pyridoxine 5'-phosphate(2-) ⇌ pyridoxine + phosphate  (intracellular)
   Genes: BAM5036_3449
   KEGG R01911

5. O-Phospho-4-hydroxy-L-threonine phospho-lyase (adding water), EC 4.2.3.1
   H2O + 4-(phosphonooxy)-L-threonine ⇌ 4-hydroxy-L-threonine + phosphate  (intracellular)
   Genes: BAM5036_2851
   KEGG R05086

6. O-Phospho-4-hydroxy-L-threonine:2-oxoglutarate aminotransferase, EC 2.6.1.52
   2-oxoglutarate + 4-(phosphonooxy)-L-threonine ⇌ (R)-3-hydroxy-2-oxo-4-(phosphonatoooxy)butanoate + L-glutamate  (intracellular)
   Genes: BAM5036_0929
   KEGG R05085

7. Pyridoxal 5-phosphate synthase, EC 4.3.3.6
   H(+) + pyridoxal 5'-phosphate + 3 H2O + L-glutamate + phosphate ⇌ D-ribulose 5-phosphate(2-) + L-glutamine zwitterion + D-glyceraldehyde 3-phosphate  (intracellular)
   Genes: BAM5036_0013 or BAM5036_0012
   KEGG R07456

8. ATP:pyridoxal 5'-phosphotransferase, EC 2.7.1.35
   H(+) + pyridoxal 5'-phosphate + ADP ⇌ ATP + pyridoxal  (intracellular)
   Genes: BAM5036_3449
   KEGG R00174

9. pyridoxal-5'-phosphate phosphohydrolase, EC 3.1.3.74
   pyridoxal + phosphate ⇌ pyridoxal 5'-phosphate + H2O  (intracellular)
   Genes: BAM5036_3449
   KEGG R00173

Subsystem: Vitamin B6 metabolism